One subsystem of Lactobacillus sp. HMSC064F12 (Tjmoutinho/Lactobacillus), a genome-scale metabolic model of Lactobacillus sp. HMSC064F12: 6 reactions and 1 gene.
The model file names no subsystems; reactions are grouped by the subsystem or pathway that their identifiers have in BiGG, VMH, KEGG or MetaCyc, so a group may be only a fragment of its pathway.

1. Hexanoyl-CoA:acetyl-CoA C-acyltransferase, EC 2.3.1.16
   Acetyl-CoA + Hexanoyl-CoA ⇌ CoA + 3-Oxooctanoyl-CoA  (cytosol)
   Genes: 1715146_._3_._peg_._2141

2. Octanoyl-CoA:acetyl-CoA C-acyltransferase, EC 2.3.1.16
   Acetyl-CoA + Octanoyl-CoA ⇌ CoA + 3-Oxodecanoyl-CoA  (cytosol)
   Genes: 1715146_._3_._peg_._2141

3. myristoyl-CoA:acetylCoA C-myristoyltransferase, EC 2.3.1.155, 2.3.1.16
   Acetyl-CoA + Myristoyl-CoA ⇌ CoA + 3-Oxopalmitoyl-CoA  (cytosol)
   Genes: 1715146_._3_._peg_._2141

4. Decanoyl-CoA:acetyl-CoA C-acyltransferase, EC 2.3.1.16
   Acetyl-CoA + Decanoyl-CoA ⇌ CoA + 3-Oxododecanoyl-CoA  (cytosol)
   Genes: 1715146_._3_._peg_._2141

5. butanoyl-CoA:acetyl-CoA C-butanoyltransferase, EC 2.3.1.16, 2.3.1.9
   Acetyl-CoA + Butyryl-CoA ⇌ CoA + 3-Oxohexanoyl-CoA  (cytosol)
   Genes: 1715146_._3_._peg_._2141 or 1715146_._3_._peg_._2141

6. Lauroyl-CoA:acetyl-CoA C-acyltransferase, EC 2.3.1.16
   Acetyl-CoA + Lauroyl-CoA ⇌ CoA + 3-Oxotetradecanoyl-CoA  (cytosol)
   Genes: 1715146_._3_._peg_._2141

Subsystem: Fatty acid elongation